# Cardiolipin Biosynthesis CL(18:2(9Z,11Z)/18:2(9Z,11Z)/18:2(9Z,11Z)/18:2(9Z,12Z)) (SMP0216540)

Organism: Homo sapiens
Category: Metabolite Pathway / Metabolic

## Description
Cardiolipin (CL) is an important component of the inner mitochondrial membrane where it constitutes about 20% of the total lipid composition. It is essential for the optimal function of numerous enzymes that are involved in mitochondrial energy metabolism (Wikipedia). Cardiolipin biosynthesis occurs mainly in the mitochondria, but there also exists an alternative synthesis route for CDP-diacylglycerol that takes place in the endoplasmic reticulum. This second route may supplement this pathway. All membrane-localized enzymes are coloured dark green in the image. First, dihydroxyacetone phosphate (or glycerone phosphate) from glycolysis is used by the cytosolic enzyme glycerol-3-phosphate dehydrogenase [NAD(+)] to synthesize sn-glycerol 3-phosphate. Second, the mitochondrial outer membrane enzyme glycerol-3-phosphate acyltransferase esterifies an acyl-group to the sn-1 position of sn-glycerol 3-phosphate to form 1-acyl-sn-glycerol 3-phosphate (lysophosphatidic acid or LPA). Third, the enzyme 1-acyl-sn-glycerol-3-phosphate acyltransferase converts LPA into phosphatidic acid (PA or 1,2-diacyl-sn-glycerol 3-phosphate) by esterifying an acyl-group to the sn-2 position of the glycerol backbone. PA is then transferred to the inner mitochondrial membrane to continue cardiolipin synthesis. Fourth, magnesium-dependent phosphatidate cytidylyltransferase catalyzes the conversion of PA into CDP-diacylglycerol. Fifth, CDP-diacylglycerol--glycerol-3-phosphate 3-phosphatidyltransferase synthesizes phosphatidylglycerophosphate (PGP). Sixth, phosphatidylglycerophosphatase and protein-tyrosine phosphatase dephosphorylates PGP to form phosphatidylglycerol (PG). Last, cardiolipin synthase catalyzes the synthesis of cardiolipin by transferring a phosphatidyl group from a second CDP-diacylglycerol to PG. It requires a divalent metal cation cofactor.

## Reactions among these elements
1. Dihydroxyacetone phosphate + NADH => Glycerol 3-phosphate + NAD; enzyme: Glycerol-3-phosphate dehydrogenase [NAD(+)], cytoplasmic (GPD1)

## Proteins
Glycerol-3-phosphate dehydrogenase [NAD(+)], cytoplasmic (GPD1, P21695); 1-Acyl-sn-glycerol-3-phosphate acyltransferase epsilon (AGPAT5, Q9NUQ2); Phosphatidate cytidylyltransferase 2 (CDS2, O95674); CDP-diacylglycerol--glycerol-3-phosphate 3-phosphatidyltransferase, mitochondrial (PGS1, Q32NB8); Phosphatidylglycerophosphatase and protein-tyrosine phosphatase 1 (PTPMT1, Q8WUK0); Glycerol-3-phosphate acyltransferase

## Genes in the diagram
GPAM

## Metabolites
(9Z,11Z)-Octadecadienoyl-CoA; CDP-DG(18:2(9Z,11Z)/18:2(9Z,11Z)); Coenzyme A; Cytidine monophosphate; Cytidine triphosphate; Dihydroxyacetone phosphate; Glycerol 3-phosphate; Hydrogen Ion; NAD; NADH; PG(16:0/16:0); Phosphate; Pyrophosphate; Water

## References
PMID 16678169, PMID 21173190, PMID 22409430, PMID 18238778, PMID 16460752, PMID 24549054, PMID 7772607, PMID 14702039, PMID 17974005